Cell wall biosynthesis in Capnocytophaga sp oral taxon 326 str F0382
Subsystem of AGORA2 Capnocytophaga sp oral taxon 326 str F0382, a genome-scale metabolic model of Capnocytophaga sp oral taxon 326 str F0382, version 2.01. It holds 24 reactions and 11 genes.

- Acetyl-CoA + D-Glucosamine 1-phosphate -> N-Acetyl-D-glucosamine 1-phosphate + CoA + H+ in the cytosol. glucosamine-1-phosphate N-acetyltransferase (EC 2.3.1.157), no gene assigned.
- D-Glucosamine 1-phosphate <-> D-Glucosamine 6-phosphate in the cytosol. phosphoglucosamine mutase (EC 5.4.2.10), encoded by HMPREF9073_RS09485.
- dTDP-4-dehydro-6-deoxy-alpha-D-glucose(2-) -> dTDP-4-dehydro-6-deoxy-L-mannose(2-) in the cytosol. DTDP-4-Dehydrorhamnose 3, 5-Epimerase (EC 5.1.3.13), encoded by HMPREF9073_RS03075.
- Myristoyllipoteichoic acid (n=24), linked, unsubstituted + 24 UDP-N-acetyl-alpha-D-glucosamine(2-) <-> 24 H+ + Myristoyllipoteichoic acid (n=24), linked, N-acetyl-D-glucosamine + 24 UDP in the cytosol. myristoyl-lipoteichoic acid synthesis (n=24), linked, N-acetylglucosamine substituted (EC 2.7.8.-), encoded by HMPREF9073_RS02800.
- Palmitoyllipoteichoic acid (n=24), linked, unsubstituted + 24 UDP-N-acetyl-alpha-D-glucosamine(2-) <-> 24 H+ + Palmitoyllipoteichoic acid (n=24), linked, N-acetyl-D-glucosamine + 24 UDP in the cytosol. palmitoyl-lipoteichoic acid synthesis (n=24), linked, N-acetylglucosamine substituted (EC 2.7.8.-), encoded by HMPREF9073_RS02800.
- Stearoyllipoteichoic acid (n=24), linked, unsubstituted + 24 UDP-N-acetyl-alpha-D-glucosamine(2-) <-> 24 H+ + Stearoyllipoteichoic acid (n=24), linked, N-acetyl-D-glucosamine + 24 UDP in the cytosol. stearoyl-lipoteichoic acid synthesis (n=24), linked, N-acetylglucosamine substituted (EC 2.7.8.-), encoded by HMPREF9073_RS02800.
- Anteisopentadecanoyllipoteichoic acid (n=24), linked, unsubstituted + 24 UDP-N-acetyl-alpha-D-glucosamine(2-) <-> Anteisopentadecanoyllipoteichoic acid (n=24), linked, N-acetyl-D-glucosamine + 24 H+ + 24 UDP in the cytosol. anteisopentadecanoyl-lipoteichoic acid synthesis (n=24), linked, N-acetylglucosamine substituted (EC 2.7.8.-), encoded by HMPREF9073_RS02800.
- Anteisoheptadecanoyllipoteichoic acid (n=24), linked, unsubstituted + 24 UDP-N-acetyl-alpha-D-glucosamine(2-) <-> Anteisoheptadecanoyllipoteichoic acid (n=24), linked, N-acetyl-D-glucosamine + 24 H+ + 24 UDP in the cytosol. anteisoheptadecanoyl-lipoteichoic acid synthesis (n=24), linked, N-acetylglucosamine substituted (EC 2.7.8.-), encoded by HMPREF9073_RS02800.
- Isotetradecanoyllipoteichoic acid (n=24), linked, unsubstituted + 24 UDP-N-acetyl-alpha-D-glucosamine(2-) <-> 24 H+ + Isotetradecanoyllipoteichoic acid (n=24), linked, N-acetyl-D-glucosamine + 24 UDP in the cytosol. isotetradecanoyl-lipoteichoic acid synthesis (n=24), linked, N-acetylglucosamine substituted (EC 2.7.8.-), encoded by HMPREF9073_RS02800.
- Isopentadecanoyllipoteichoic acid (n=24), linked, unsubstituted + 24 UDP-N-acetyl-alpha-D-glucosamine(2-) <-> 24 H+ + Isopentadecanoyllipoteichoic acid (n=24), linked, N-acetyl-D-glucosamine + 24 UDP in the cytosol. isopentadecanoyl-lipoteichoic acid synthesis (n=24), linked, N-acetylglucosamine substituted (EC 2.7.8.-), encoded by HMPREF9073_RS02800.
- Isohexadecanoyllipoteichoic acid (n=24), linked, unsubstituted + 24 UDP-N-acetyl-alpha-D-glucosamine(2-) <-> 24 H+ + Isohexadecanoyllipoteichoic acid (n=24), linked, N-acetyl-D-glucosamine + 24 UDP in the cytosol. isohexadecanoyl-lipoteichoic acid synthesis (n=24), linked, N-acetylglucosamine substituted (EC 2.7.8.-), encoded by HMPREF9073_RS02800.
- Isoheptadecanoyllipoteichoic acid (n=24), linked, unsubstituted + 24 UDP-N-acetyl-alpha-D-glucosamine(2-) <-> 24 H+ + Isoheptadecanoyllipoteichoic acid (n=24), linked, N-acetyl-D-glucosamine + 24 UDP in the cytosol. isoheptadecanoyl-lipoteichoic acid synthesis (n=24), linked, N-acetylglucosamine substituted (EC 2.7.8.-), encoded by HMPREF9073_RS02800.
- Undecaprenyl-diphospho-N-acetylmuramoyl-L-alanyl-gamma-D-glutamyl-L-lysyl-D-alanyl-D-alanine + UDP-N-acetyl-alpha-D-glucosamine(2-) -> H+ + Undecaprenyl-diphospho-N-acetylmuramoyl-(N-acetylglucosamine)-L-alanyl-gamma-D-glutamyl-L-lysyl-D-alanyl-D-alanine + UDP in the cytosol. UDP-N-acetylglucosamine-N-acetylmuramyl-(pentapeptide)pyrophosphoryl-undecaprenol N-acetylglucosamine transferase (EC 2.4.1.227), encoded by HMPREF9073_RS06080.
- H+ + NADPH + UDP-N-acetyl-3-O-(1-carboxyvinyl)-D-glucosamine -> NADP+ + UDP-N-acetylmuramate in the cytosol. UDP-N-acetylenolpyruvoylglucosamine reductase (EC 1.1.1.158), encoded by HMPREF9073_RS00955.
- L-alanine + ATP + UDP-N-acetylmuramate -> ADP + H+ + phosphate + UDP-N-acetylmuramoyl-L-alanine in the cytosol. UDP-N-acetylmuramoyl-L-alanine synthetase (EC 6.3.2.8), encoded by HMPREF9073_RS06070.
- ATP + D-Glutamate + UDP-N-acetylmuramoyl-L-alanine -> ADP + H+ + phosphate + UDP-N-acetylmuramoyl-L-alanyl-D-glutamate in the cytosol. UDP-N-acetylmuramoyl-L-alanyl-D-glutamate synthetase (EC 6.3.2.9), encoded by HMPREF9073_RS12420.
- meso-2,6-Diaminoheptanedioate + ATP + UDP-N-acetylmuramoyl-L-alanyl-D-glutamate -> ADP + H+ + phosphate + UDP-N-acetylmuramoyl-L-alanyl-D-gamma-glutamyl-meso-2,6-diaminopimelate in the cytosol. UDP-N-acetylmuramoyl-L-alanyl-D-glutamyl-meso-2,6-diaminopimelate synthetase (EC 6.3.2.13), encoded by HMPREF9073_RS05215.
- D-Alanyl-D-alanine + ATP + UDP-N-acetylmuramoyl-L-alanyl-D-gamma-glutamyl-meso-2,6-diaminopimelate -> ADP + H+ + phosphate + UDP-N-acetylmuramoyl-L-alanyl-D-glutamyl-meso-2,6-diaminopimeloyl-D-alanyl-D-alanine in the cytosol. UDP-N-acetylmuramoyl-L-alanyl-D-glutamyl-meso-2,6-diaminopimeloyl-D-alanyl-D-alanine synthetase (EC 6.3.2.15), no gene assigned.
- Undecaprenyl phosphate + UDP-N-acetylmuramoyl-L-alanyl-D-glutamyl-meso-2,6-diaminopimeloyl-D-alanyl-D-alanine -> Undecaprenyl-diphospho-N-acetylmuramoyl-L-alanyl-D-glutamyl-meso-2,6-diaminopimeloyl-D-alanyl-D-alanine + UMP in the cytosol. phospho-N-acetylmuramoyl-pentapeptide-transferase (meso-2,6-diaminopimelate) (EC 2.7.8.13), no gene assigned.
- UDP-N-acetyl-alpha-D-glucosamine(2-) + Undecaprenyl-diphospho-N-acetylmuramoyl-L-alanyl-D-glutamyl-meso-2,6-diaminopimeloyl-D-alanyl-D-alanine -> H+ + Undecaprenyl-diphospho-N-acetylmuramoyl-(N-acetylglucosamine)-L-ala-D-glu-meso-2,6-diaminopimeloyl-D-ala-D-ala + UDP in the cytosol. UDP-N-acetylglucosamine-N-acetylmuramyl-(pentapeptide)pyrophosphoryl-undecaprenol N-acetylglucosamine transferase (EC 2.4.1.227), encoded by HMPREF9073_RS06080.
- Peptidoglycan polymer (n-1 subunits) + H+ + Undecaprenyl-diphospho-N-acetylmuramoyl-(N-acetylglucosamine)-L-ala-D-glu-meso-2,6-diaminopimeloyl-D-ala-D-ala -> Peptidoglycan polymer (n subunits) + CO2 + Undecaprenyl diphosphate in the cytosol. Peptidoglycan subunit synthesis, encoded by HMPREF9073_RS07615.
- H2O + Undecaprenyl diphosphate -> H+ + phosphate + Undecaprenyl phosphate in the cytosol. undecaprenyl-diphosphatase (EC 3.6.1.27), encoded by HMPREF9073_RS11775.
- UDP-N-acetyl-alpha-D-glucosamine(2-) + Undecaprenyl phosphate -> UMP + Undecaprenyl diphospho N-acetyl-glucosamine in the cytosol. UDP-N-acetylglucosamine:undecaprenylphosphate N-acetylglucosamine -1-phosphate transferase (EC 2.7.8.33), encoded by HMPREF9073_RS02800.
- Farnesyl diphosphate + 8 Isopentenyl diphosphate -> 8 Diphosphate + Undecaprenyl diphosphate in the cytosol. Undecaprenyl diphosphate synthase (EC 2.5.1.31), encoded by HMPREF9073_RS04455.

Genes: HMPREF9073_RS02800, HMPREF9073_RS07615, HMPREF9073_RS09485, HMPREF9073_RS03075, HMPREF9073_RS05215, HMPREF9073_RS06080, HMPREF9073_RS12420, HMPREF9073_RS06070, HMPREF9073_RS00955, HMPREF9073_RS11775, HMPREF9073_RS04455